A KEGG organism pathway
Organism: Ruficoccus sp. ZRK36 (Prokaryotes > Bacteria > Verrucomicrobiota > Ruficoccus)
Genes are placed on KEGG's reference pathway by orthology. The organism may not use every step.
Only part of this genome's gene assignments is listed here.

Reactions
Nitrogen => Ammonia. 16 ATP + Nitrogen + 8 Reduced ferredoxin + 8 H+ + 16 H2O <=> 16 Orthophosphate + 16 ADP + 8 Oxidized ferredoxin + 2 Ammonia + Hydrogen (R05185, EC 1.18.6.1). Catalysed by nitrogenase molybdenum-iron protein alpha chain: K0V07_13795; nitrogenase iron protein NifH: nifH (K0V07_13790); nitrogenase molybdenum-iron protein beta chain: nifK (K0V07_13800).

Name of this pathway: Nitrogen cycle - Ruficoccus sp. ZRK36
KEGG pathway rufi01310
Class: Pathway map

This map is essentially the same as map00910 Nitrogen metabolism, but an emphasis here is how chemical compounds are transformed as a biogeochemical cycle and how different microorganisms are involved in specific transformation processes represented by KEGG module M numbers. They include: nitrogen fixation of converting atmospheric nitrogen to ammonia by diazotrophs, such as Rhizobium and Klebsiella, nitrification or oxidation of ammonia to nitrite and nitrate by denitrifying bacteria, such as Nitrosospira, denitrification or reduction of nitrate ultimately to molecular nitrogen by denitrifying bacteria, such as Pseudomonas, dissimilatory nitrate reduction from nitrate to ammonia by many bacteria including Enterobacteria, and annamox or anaerobic ammonium oxidation for conversion of nitrite and ammonium ion directly to molecular nitrogen by certain Planctomycetota. In the nitrogen cycle, eukaryotes are involved only in the energy-consuming assimilatory nitrate reduction. More details of organism groups responsible for each transformation step can be viewed from Taxonomy mapping.

Modules complete in this genome
Nitrogen fixation, nitrogen => ammonia (M00175)
